One subsystem of Achromobacter xylosoxidans PCF1_G1418 (cristalzucsd/Achromobacter_xylosoxidans), a genome-scale metabolic model of Achromobacter xylosoxidans: 8 reactions and 2 genes.
The model file names no subsystems; reactions are grouped by the subsystem or pathway that their identifiers have in BiGG, VMH, KEGG or MetaCyc, so a group may be only a fragment of its pathway.

1. NADH hydratase
   H2O + NADH => (R)-NADHX  (cytoplasm)
   Genes: fig|222.450.peg.2835

2. NADHX epimerase
   Adenosine 5'-(3-{5-[(2S)-5-carbamoyl-2-hydroxy-3,4-dihydropyridin-1-yl]-5-deoxy-?-D-ribofuranosyl} dihydrogen diphosphate) <=> (R)-NADHX  (cytoplasm)
   Genes: fig|222.450.peg.1289

3. NADPH hydratase
   H2O + NADPH => (R)-NADPHX  (cytoplasm)
   Genes: fig|222.450.peg.2835

4. NADPHX epimerase
   (R)-NADPHX <=> (S)-NADPHX  (cytoplasm)
   Genes: fig|222.450.peg.1289

5. NADPHX dehydratase
   ADP + (S)-NADPHX => H+ + Phosphate + NADPH + AMP  (cytoplasm)
   Genes: fig|222.450.peg.1289

6. NADPH hydratase
   H2O + NADPH => (S)-NADPHX  (cytoplasm)
   Genes: fig|222.450.peg.2835

7. NADH hydratase
   H2O + NADH => Adenosine 5'-(3-{5-[(2S)-5-carbamoyl-2-hydroxy-3,4-dihydropyridin-1-yl]-5-deoxy-?-D-ribofuranosyl} dihydrogen diphosphate)  (cytoplasm)
   Genes: fig|222.450.peg.2835

8. NADHX dehydratase
   ADP + Adenosine 5'-(3-{5-[(2S)-5-carbamoyl-2-hydroxy-3,4-dihydropyridin-1-yl]-5-deoxy-?-D-ribofuranosyl} dihydrogen diphosphate) => H+ + Phosphate + NADH + AMP  (cytoplasm)
   Genes: fig|222.450.peg.1289

Subsystem: Metabolite Repair